A KEGG organism pathway
Organism: Burkholderia sp. HB1 (Prokaryotes > Bacteria > Betaproteobacteria > Burkholderia)
Derived from the reference map by orthology, which does not show that the pathway is active here.

Reaction sequence 1:
1. Uracil <=> 5,6-Dihydrouracil. 5,6-Dihydrouracil + NAD+ <=> Uracil + NADH + H+ (R00977, EC 1.3.1.1). Catalysed by dihydropyrimidine dehydrogenase (NAD+) subunit PreT: AC233_12220; dihydropyrimidine dehydrogenase (NAD+) subunit PreA: AC233_12215.
2. 5,6-Dihydrouracil <=> 3-Ureidopropionate. 5,6-Dihydrouracil + H2O <=> 3-Ureidopropionate (R02269, EC 3.5.2.2). Catalysed by dihydropyrimidinase: AC233_12205.
3. 3-Ureidopropionate => beta-Alanine. 3-Ureidopropionate + H2O <=> beta-Alanine + CO2 + Ammonia (R00905, EC 3.5.1.6). Catalysed by beta-ureidopropionase / N-carbamoyl-L-amino-acid hydrolase: AC233_12225, AC233_24640.
4. New starting compound: Thymine <=> (R)-5,6-Dihydrothymine. (R)-5,6-Dihydrothymine + NAD+ <=> Thymine + NADH + H+ (R11026, EC 1.3.1.1). Catalysed by dihydropyrimidine dehydrogenase (NAD+) subunit PreT: AC233_12220; dihydropyrimidine dehydrogenase (NAD+) subunit PreA: AC233_12215.
5. (R)-5,6-Dihydrothymine <=> (R)-3-Ureidoisobutyrate. (R)-5,6-Dihydrothymine + H2O <=> (R)-3-Ureidoisobutyrate (R03055, EC 3.5.2.2). Catalysed by dihydropyrimidinase: AC233_12205.
6. (R)-3-Ureidoisobutyrate => (R)-3-Amino-2-methylpropanoate. (R)-3-Ureidoisobutyrate + H2O <=> (R)-3-Amino-2-methylpropanoate + CO2 + Ammonia (R04666, EC 3.5.1.6). Catalysed by beta-ureidopropionase / N-carbamoyl-L-amino-acid hydrolase: AC233_12225, AC233_24640.

Reaction sequence 2:
1. UDP => dUDP. dUDP + Thioredoxin disulfide + H2O <=> Thioredoxin + UDP (R02018, EC 1.17.4.1). Catalysed by ribonucleoside-diphosphate reductase alpha chain: AC233_15615, AC233_30690; ribonucleoside-diphosphate reductase beta chain: AC233_15610.
2. dUDP <=> dUTP. ATP + dUDP <=> ADP + dUTP (R02331, EC 2.7.4.6). Catalysed by nucleoside-diphosphate kinase: AC233_11555.
3. dUTP => dUMP. dUTP + H2O <=> dUMP + Diphosphate (R02100, EC 3.6.1.23). Catalysed by dUTP diphosphatase: AC233_14285.
4. dUMP => dTMP. dUMP + 5,10-Methylenetetrahydrofolate <=> Dihydrofolate + dTMP (R02101, EC 2.1.1.45). Catalysed by thymidylate synthase: thyA (AC233_13300).
5. dTMP => dTDP. ATP + dTMP <=> ADP + dTDP (R02094, EC 2.7.4.9). Catalysed by dTMP kinase: tmk (AC233_08055).
6. dTDP <=> dTTP. ATP + dTDP <=> ADP + dTTP (R02093, EC 2.7.4.6). Catalysed by nucleoside-diphosphate kinase: AC233_11555.

Reaction sequence 3:
1. UMP <=> UDP. ATP + UMP <=> ADP + UDP (R00158, EC 2.7.4.22). Catalysed by uridylate kinase: AC233_09890.
2. UDP <=> UTP. ATP + UDP <=> ADP + UTP (R00156, EC 2.7.4.6). Catalysed by nucleoside-diphosphate kinase: AC233_11555.
3. UTP => CTP. ATP + UTP + Ammonia <=> ADP + Orthophosphate + CTP (R00571, EC 6.3.4.2). Catalysed by CTP synthase: pyrG (AC233_11645). Alternatively: ATP + UTP + L-Glutamine + H2O <=> ADP + Orthophosphate + CTP + L-Glutamate (R00573, EC 6.3.4.2). Catalysed by CTP synthase: pyrG.
4. CTP <=> CDP. ATP + CDP <=> ADP + CTP (R00570, EC 2.7.4.6). Catalysed by nucleoside-diphosphate kinase: AC233_11555.

Reaction sequence 4:
1. ADP => dADP. dADP + Thioredoxin disulfide + H2O <=> Thioredoxin + ADP (R02017, EC 1.17.4.1). Catalysed by ribonucleoside-diphosphate reductase alpha chain: AC233_15615, AC233_30690; ribonucleoside-diphosphate reductase beta chain: AC233_15610.
2. dADP => dATP. ATP + dADP <=> ADP + dATP (R01137, EC 2.7.4.6). Catalysed by nucleoside-diphosphate kinase: AC233_11555.
3. New starting compound: GDP => dGDP. dGDP + Thioredoxin disulfide + H2O <=> GDP + Thioredoxin (R02019, EC 1.17.4.1). Catalysed by ribonucleoside-diphosphate reductase alpha chain: AC233_15615, AC233_30690; ribonucleoside-diphosphate reductase beta chain: AC233_15610.
4. dGDP => dGTP. ATP + dGDP <=> ADP + dGTP (R01857, EC 2.7.4.6). Catalysed by nucleoside-diphosphate kinase: AC233_11555.
5. New starting compound: CDP => dCDP. dCDP + Thioredoxin disulfide + H2O <=> Thioredoxin + CDP (R02024, EC 1.17.4.1). Catalysed by ribonucleoside-diphosphate reductase alpha chain: AC233_15615, AC233_30690; ribonucleoside-diphosphate reductase beta chain: AC233_15610.
6. dCDP <=> dCTP. ATP + dCDP <=> ADP + dCTP (R02326, EC 2.7.4.6). Catalysed by nucleoside-diphosphate kinase: AC233_11555.
7. New starting compound: UDP => dUDP. Reaction R02018 (AC233_15615, AC233_30690, AC233_15610), as in step 1 of reaction sequence 2.
8. dUDP <=> dUTP. Reaction R02331 (AC233_11555), as in step 2 of reaction sequence 2.

Reaction sequence 5:
1. L-Glutamine => Carbamoyl phosphate. 2 ATP + L-Glutamine + HCO3- + H2O <=> 2 ADP + Orthophosphate + L-Glutamate + Carbamoyl phosphate (R00575, EC 6.3.5.5). Catalysed by carbamoyl-phosphate synthase large subunit: carB (AC233_12840); carbamoyl-phosphate synthase small subunit: AC233_12845.
2. Carbamoyl phosphate => N-Carbamoyl-L-aspartate. Carbamoyl phosphate + L-Aspartate <=> Orthophosphate + N-Carbamoyl-L-aspartate (R01397, EC 2.1.3.2). Catalysed by aspartate carbamoyltransferase catalytic subunit: pyrB (AC233_03205), AC233_23585.
3. N-Carbamoyl-L-aspartate <=> (S)-Dihydroorotate. (S)-Dihydroorotate + H2O <=> N-Carbamoyl-L-aspartate (R01993, EC 3.5.2.3). Catalysed by dihydroorotase: AC233_03210, AC233_15255.
4. (S)-Dihydroorotate <=> Orotate. (S)-Dihydroorotate + Quinone <=> Orotate + Hydroquinone (R01868, EC 1.3.5.2). Catalysed by dihydroorotate dehydrogenase: AC233_07025.
5. Orotate + 5-Phospho-alpha-D-ribose 1-diphosphate <=> Orotidine 5'-phosphate. Orotidine 5'-phosphate + Diphosphate <=> Orotate + 5-Phospho-alpha-D-ribose 1-diphosphate (R01870, EC 2.4.2.10). Catalysed by orotate phosphoribosyltransferase: AC233_16880.
6. Orotidine 5'-phosphate => UMP. Orotidine 5'-phosphate <=> UMP + CO2 (R00965, EC 4.1.1.23). Catalysed by orotidine-5'-phosphate decarboxylase: pyrF (AC233_15470).

Further reactions:
  3-Oxopropanoate => 3-Hydroxypropanoate. 3-Hydroxypropanoate + NADP+ <=> 3-Oxopropanoate + NADPH + H+ (R09289, EC 1.1.1.-). Catalysed by 3-hydroxypropanoate dehydrogenase: AC233_30105; 3-hydroxy acid dehydrogenase / malonic semialdehyde reductase: AC233_02610.
  Uracil => UMP. UMP + Diphosphate <=> Uracil + 5-Phospho-alpha-D-ribose 1-diphosphate (R00966, EC 2.4.2.9). Catalysed by uracil phosphoribosyltransferase: AC233_05165; pyrimidine operon attenuation protein / uracil phosphoribosyltransferase: AC233_03200.
  UMP => Uridine. UMP + H2O <=> Uridine + Orthophosphate (R00963, EC 3.1.3.5). Catalysed by 5'-nucleotidase: AC233_02000; 5'/3'-nucleotidase: AC233_07525.
  Uridine <=> Uracil. Uridine + Orthophosphate <=> Uracil + alpha-D-Ribose 1-phosphate (R01876, EC 2.4.2.2). Catalysed by purine/pyrimidine-nucleoside phosphorylase: AC233_25070.
  dUMP => dUDP. ATP + dUMP <=> ADP + dUDP (R02098, EC 2.7.4.9). Catalysed by dTMP kinase: tmk.
  dUMP => Deoxyuridine. dUMP + H2O <=> Deoxyuridine + Orthophosphate (R02102, EC 3.1.3.5). Catalysed by 5'-nucleotidase: AC233_02000; 5'/3'-nucleotidase: AC233_07525.
  dTMP => Thymidine. dTMP + H2O <=> Thymidine + Orthophosphate (R01569, EC 3.1.3.5). Catalysed by 5'-nucleotidase: AC233_02000; 5'/3'-nucleotidase: AC233_07525.
  Thymidine <=> Thymine + 2-Deoxy-D-ribose 1-phosphate. Thymidine + Orthophosphate <=> Thymine + 2-Deoxy-D-ribose 1-phosphate (R01570, EC 2.4.2.2). Catalysed by purine/pyrimidine-nucleoside phosphorylase: AC233_25070.
  dTTP => dTMP. dTTP + H2O <=> dTMP + Diphosphate (R11323, EC 3.6.1.-). Catalysed by nucleoside triphosphate pyrophosphatase: AC233_05130.
  UTP => UMP. UTP + H2O <=> UMP + Diphosphate (R00662, EC 3.6.1.-). Catalysed by nucleoside triphosphate pyrophosphatase: AC233_05130; UTP pyrophosphatase: AC233_11970.
  CTP => CMP. CTP + H2O <=> CMP + Diphosphate (R00515, EC 3.6.1.-). Catalysed by nucleoside triphosphate pyrophosphatase: AC233_05130.
  Cytosine => Uracil. Cytosine + H2O <=> Uracil + Ammonia (R00974, EC 3.5.4.1). Catalysed by cytosine/creatinine deaminase: AC233_11830.
  Cytosine <=> Cytidine. Cytidine + Orthophosphate <=> Cytosine + alpha-D-Ribose 1-phosphate (R02296, EC 2.4.2.2). Catalysed by purine/pyrimidine-nucleoside phosphorylase: AC233_25070.
  CMP => Cytidine. CMP + H2O <=> Cytidine + Orthophosphate (R00511, EC 3.1.3.5). Catalysed by 5'-nucleotidase: AC233_02000; 5'/3'-nucleotidase: AC233_07525.
  CMP <=> CDP. ATP + CMP <=> ADP + CDP (R00512, EC 2.7.4.25). Catalysed by CMP/dCMP kinase: AC233_13500.
  dCMP => Deoxycytidine. dCMP + H2O <=> Deoxycytidine + Orthophosphate (R01664, EC 3.1.3.5). Catalysed by 5'-nucleotidase: AC233_02000; 5'/3'-nucleotidase: AC233_07525.
  dCMP <=> dCDP. ATP + dCMP <=> ADP + dCDP (R01665, EC 2.7.4.25). Catalysed by CMP/dCMP kinase: AC233_13500.
  2'-Deoxy-5-hydroxymethylcytidine-5'-diphosphate => 2'-Deoxy-5-hydroxymethylcytidine-5'-triphosphate. 2'-Deoxy-5-hydroxymethylcytidine-5'-diphosphate + ATP <=> 2'-Deoxy-5-hydroxymethylcytidine-5'-triphosphate + ADP (R00139, EC 2.7.4.6). Catalysed by nucleoside-diphosphate kinase: AC233_11555.
  Deoxycytidine => Deoxyuridine. Deoxycytidine + H2O <=> Deoxyuridine + Ammonia (R02485, EC 3.5.4.5). Catalysed by cytidine deaminase: AC233_28445.
  dCTP => dUTP. dCTP + H2O <=> dUTP + Ammonia (R02325, EC 3.5.4.13). Catalysed by dCTP deaminase: dcd (AC233_03840).
  Cytidine => Uridine. Cytidine + H2O <=> Uridine + Ammonia (R01878, EC 3.5.4.5). Catalysed by cytidine deaminase: AC233_28445.
  5-Methylcytosine => Thymine. 5-Methylcytosine + H2O <=> Thymine + Ammonia (R01411, EC 3.5.4.1). Catalysed by cytosine/creatinine deaminase: AC233_11830.
  3'-UMP => Uridine. 3'-UMP + H2O <=> Uridine + Orthophosphate (R01877, EC 3.1.3.6). Catalysed by 5'/3'-nucleotidase: AC233_07525.
  3'-CMP => Cytidine. 3'-CMP + H2O <=> Cytidine + Orthophosphate (R02370, EC 3.1.3.6). Catalysed by 5'/3'-nucleotidase: AC233_07525.

This pathway is Pyrimidine metabolism - Burkholderia sp. HB1.
KEGG pathway buq00240
Class: Metabolism > Nucleotide metabolism

Modules complete in this genome:
  Pyrimidine degradation, uracil => beta-alanine, thymine => 3-aminoisobutanoate (M00046)
  Pyrimidine ribonucleotide biosynthesis, UMP => UDP/UTP,CDP/CTP (M00052)
  Deoxyribonucleotide biosynthesis, ADP/GDP/CDP/UDP => dATP/dGTP/dCTP/dUTP (M00053)
  Pyrimidine deoxyribonucleotide biosynthesis, UDP => dTTP (M00938)
